Vitamin B12 metabolism in Streptococcus mitis 11 5
Subsystem of AGORA2 Streptococcus mitis 11 5, a genome-scale metabolic model of Streptococcus mitis 11 5, version 2.01. It holds 7 reactions and 1 gene.

1. Cobinamide adenyltransferase, EC 2.5.1.17
   ATP + Cobinamide + H+ <=> Adenosyl cobinamide + triphosphate(5-)  (cytosol)

2. Adenosyl cobinamide kinase, EC 2.7.1.156
   Adenosyl cobinamide + ATP => Adenosyl cobinamide phosphate + ADP + H+  (cytosol)

3. Adenosyl cobinamide phosphate guanyltransferase, EC 2.7.1.156
   Adenosyl cobinamide phosphate + GTP + H+ => Adenosine-GDP-cobinamide + Diphosphate  (cytosol)

4. Adenosylcobalamin 5-phosphate synthase, EC 3.1.3.73
   Adenosine-GDP-cobinamide + N1-(alpha-D-ribosyl)-5,6-dimethylbenzimidazole => Adenosylcobalamin + GMP + H+  (cytosol)

5. Coenzyme B12 biosynthesis/Uroporphyrinogen III to Coenzyme B12
   2 ATP + 2 L-glutamine + 2 H2O + Hydrogenobyrinate => 2 ADP + 2 L-glutamate + 2 H+ + Hydrogenobyrinate a,c diamide + 2 phosphate  (cytosol)
   Genes: WP_029690143.1

6. Oxygen Independent coproporphyrinogen-III oxidase, EC 1.3.99.22
   2 S-Adenosyl-L-methionine + Coproporphyrinogen III => 2 CO2 + 2 5-Deoxyadenosine + 2 L-methionine + Protoporphyrinogen IX  (cytosol)

7. alpha-ribazole 5-phosphate phosphatase, EC 3.1.3.-
   N1-(5-Phospho-alpha-D-ribosyl)-5,6-dimethylbenzimidazole + H2O => phosphate + N1-(alpha-D-ribosyl)-5,6-dimethylbenzimidazole  (cytosol)